Pathway: Fatty acid degradation - Acidipropionibacterium acidipropionici CGMCC 1.2230
KEGG pathway aaci00071
Organism: Acidipropionibacterium acidipropionici CGMCC 1.2230 (Prokaryotes > Bacteria > Actinomycetota > Acidipropionibacterium)
The steps and any description are KEGG's general ones. This genome's genes are matched to them by orthology.
Class: Metabolism > Lipid metabolism

## Reactions
- Hexadecanoic acid <=> Palmitoyl-CoA. ATP + Hexadecanoic acid + CoA <=> AMP + Palmitoyl-CoA + Diphosphate (R01280, EC 6.2.1.3). Catalysed by long-chain-fatty-acid---CoA ligase: ASQ49_05985, ASQ49_10405, ASQ49_10410, ASQ49_12150.
- Primary alcohol <=> Aldehyde. Primary alcohol + NAD+ <=> Aldehyde + NADH + H+ (R00623, EC 1.1.1.1). Catalysed by alcohol dehydrogenase, propanol-preferring: ASQ49_01395, ASQ49_03600.
- Oxidized rubredoxin => Reduced rubredoxin. 2 Reduced rubredoxin + NAD+ + H+ <=> 2 Oxidized rubredoxin + NADH (R02000, EC 1.18.1.3). Catalysed by 3-phenylpropionate/trans-cinnamate dioxygenase ferredoxin reductase component: ASQ49_05935, ASQ49_07275.

## Modules complete in this genome
- beta-Oxidation, acyl-CoA synthesis (M00086)
